One subsystem of filtered-Reactions.tbl (DriesClose/Validation-PaRMMoSaHN), a genome-scale metabolic model of an organism or community that the file does not name: 4 reactions and 1 gene.

1. rxn03391, EC 2.1.1.201
   S-Adenosyl-L-methionine + 2-Hexaprenyl-6-methoxy-1,4-benzoquinone -> H+ + S-Adenosyl-homocysteine + 2-Hexaprenyl-3-methyl-6-methoxy-1,4-benzoquinone  (cytosol)
   Genes: MAHDIM_09405

2. rxn03397_c0, EC 2.1.1.201
   S-Adenosyl-L-methionine + 2-Octaprenyl-6-methoxy-1,4-benzoquinone -> H+ + S-Adenosyl-homocysteine + 2-Octaprenyl-3-methyl-6-methoxy-1,4-benzoquinone  (cytosol)
   Genes: MAHDIM_09405

3. 2-Octaprenyl-6-methoxy-benzoquinol methylase, EC 2.1.1.201
   S-Adenosyl-L-methionine + 2-Octaprenyl-6-methoxy-1,4-benzoquinol -> H+ + S-Adenosyl-homocysteine + 2-Octaprenyl3-methyl-6-methoxy- 1,4-benzoquinol  (cytosol)
   Genes: MAHDIM_09405

4. R08774, EC 2.1.1.201
   S-Adenosyl-L-methionine + 2-Polyprenyl-6-methoxy-1,4-benzoquinone -> H+ + S-Adenosyl-homocysteine + 2-Polyprenyl-3-methyl-6-methoxy-1,4-benzoquinone  (cytosol)
   Genes: MAHDIM_09405

Subsystem: ubiquinol-8 biosynthesis (eukaryotic)